A KEGG organism pathway
Organism: Mycobacterium tuberculosis variant bovis BCG Mexico (Prokaryotes > Bacteria > Actinomycetota > Mycobacterium) (part 1 of 8)
Derived from the reference map by orthology, which does not show that the pathway is active here.

[Reaction sequence 1]
(1) Acetyl-[acyl-carrier protein] + Malonyl-[acyl-carrier protein] <=> Acetoacetyl-[acp]. Acetyl-[acyl-carrier protein] + Malonyl-[acyl-carrier protein] <=> Acetoacetyl-[acp] + CO2 + Acyl-carrier protein (R04355, EC 2.3.1.179, 2.3.1.-). Catalysed by 3-oxoacyl-[acyl-carrier-protein] synthase II: pks6a (BCGMEX_0414); fatty acid synthase, bacteria type: fas (BCGMEX_2537c).
(2) Acetoacetyl-[acp] <=> (3R)-3-Hydroxybutanoyl-[acyl-carrier protein]. (3R)-3-Hydroxybutanoyl-[acyl-carrier protein] + NADP+ <=> Acetoacetyl-[acp] + NADPH + H+ (R04533, EC 1.1.1.100, 2.3.1.-). Catalysed by 3-oxoacyl-[acyl-carrier protein] reductase: fabG4 (BCGMEX_0249c), fabG (BCGMEX_1384), BCGMEX_3621c; fatty acid synthase, bacteria type: fas.
(3) (3R)-3-Hydroxybutanoyl-[acyl-carrier protein] <=> But-2-enoyl-[acyl-carrier protein]. (3R)-3-Hydroxybutanoyl-[acyl-carrier protein] <=> But-2-enoyl-[acyl-carrier protein] + H2O (R04428, EC 2.3.1.-). Catalysed by fatty acid synthase, bacteria type: fas.
(4) But-2-enoyl-[acyl-carrier protein] <=> Butyryl-[acp]. Butyryl-[acp] + NAD+ <=> But-2-enoyl-[acyl-carrier protein] + NADH + H+ (R04429, EC 2.3.1.-). Catalysed by fatty acid synthase, bacteria type: fas.
(5) Butyryl-[acp] + Malonyl-[acyl-carrier protein] <=> 3-Oxohexanoyl-[acp]. Butyryl-[acp] + Malonyl-[acyl-carrier protein] <=> 3-Oxohexanoyl-[acp] + CO2 + Acyl-carrier protein (R04952, EC 2.3.1.179, 2.3.1.-). Catalysed by 3-oxoacyl-[acyl-carrier-protein] synthase II: pks6a; fatty acid synthase, bacteria type: fas.
(6) 3-Oxohexanoyl-[acp] <=> (3R)-3-Hydroxyhexanoyl-[acyl-carrier protein]. (3R)-3-Hydroxyhexanoyl-[acyl-carrier protein] + NADP+ <=> 3-Oxohexanoyl-[acp] + NADPH + H+ (R04953, EC 1.1.1.100, 2.3.1.-). Catalysed by 3-oxoacyl-[acyl-carrier protein] reductase: fabG4, fabG, BCGMEX_3621c; fatty acid synthase, bacteria type: fas.
(7) (3R)-3-Hydroxyhexanoyl-[acyl-carrier protein] <=> trans-Hex-2-enoyl-[acp]. (3R)-3-Hydroxyhexanoyl-[acyl-carrier protein] <=> trans-Hex-2-enoyl-[acp] + H2O (R04954, EC 2.3.1.-). Catalysed by fatty acid synthase, bacteria type: fas.
(8) trans-Hex-2-enoyl-[acp] <=> Hexanoyl-[acp]. Hexanoyl-[acp] + NAD+ <=> trans-Hex-2-enoyl-[acp] + NADH + H+ (R04955, EC 2.3.1.-). Catalysed by fatty acid synthase, bacteria type: fas.
(9) Hexanoyl-[acp] + Malonyl-[acyl-carrier protein] <=> 3-Oxooctanoyl-[acp]. Hexanoyl-[acp] + Malonyl-[acyl-carrier protein] <=> 3-Oxooctanoyl-[acp] + CO2 + Acyl-carrier protein (R04957, EC 2.3.1.179, 2.3.1.-). Catalysed by 3-oxoacyl-[acyl-carrier-protein] synthase II: pks6a; fatty acid synthase, bacteria type: fas.
(10) 3-Oxooctanoyl-[acp] <=> (3R)-3-Hydroxyoctanoyl-[acyl-carrier protein]. (3R)-3-Hydroxyoctanoyl-[acyl-carrier protein] + NADP+ <=> 3-Oxooctanoyl-[acp] + NADPH + H+ (R04536, EC 1.1.1.100, 2.3.1.-). Catalysed by 3-oxoacyl-[acyl-carrier protein] reductase: fabG4, fabG, BCGMEX_3621c; fatty acid synthase, bacteria type: fas.
(11) (3R)-3-Hydroxyoctanoyl-[acyl-carrier protein] <=> trans-Oct-2-enoyl-[acp]. (3R)-3-Hydroxyoctanoyl-[acyl-carrier protein] <=> trans-Oct-2-enoyl-[acp] + H2O (R04537, EC 2.3.1.-). Catalysed by fatty acid synthase, bacteria type: fas.
(12) trans-Oct-2-enoyl-[acp] <=> Octanoyl-[acp]. Octanoyl-[acp] + NAD+ <=> trans-Oct-2-enoyl-[acp] + NADH + H+ (R04958, EC 2.3.1.-). Catalysed by fatty acid synthase, bacteria type: fas.
(13) Octanoyl-[acp] + Malonyl-[acyl-carrier protein] <=> 3-Oxodecanoyl-[acp]. Octanoyl-[acp] + Malonyl-[acyl-carrier protein] <=> 3-Oxodecanoyl-[acp] + CO2 + Acyl-carrier protein (R04960, EC 2.3.1.179, 2.3.1.-). Catalysed by 3-oxoacyl-[acyl-carrier-protein] synthase II: pks6a; fatty acid synthase, bacteria type: fas.
(14) 3-Oxodecanoyl-[acp] <=> (3R)-3-Hydroxydecanoyl-[acyl-carrier protein]. (3R)-3-Hydroxydecanoyl-[acyl-carrier protein] + NADP+ <=> 3-Oxodecanoyl-[acp] + NADPH (R04534, EC 1.1.1.100, 2.3.1.-). Catalysed by 3-oxoacyl-[acyl-carrier protein] reductase: fabG4, fabG, BCGMEX_3621c; fatty acid synthase, bacteria type: fas.
(15) (3R)-3-Hydroxydecanoyl-[acyl-carrier protein] <=> trans-Dec-2-enoyl-[acp]. (3R)-3-Hydroxydecanoyl-[acyl-carrier protein] <=> trans-Dec-2-enoyl-[acp] + H2O (R04535, EC 2.3.1.-). Catalysed by fatty acid synthase, bacteria type: fas.
(16) trans-Dec-2-enoyl-[acp] <=> Decanoyl-[acp]. Decanoyl-[acp] + NAD+ <=> trans-Dec-2-enoyl-[acp] + NADH + H+ (R04961, EC 2.3.1.-). Catalysed by fatty acid synthase, bacteria type: fas.
(17) Decanoyl-[acp] + Malonyl-[acyl-carrier protein] <=> 3-Oxododecanoyl-[acp]. Decanoyl-[acp] + Malonyl-[acyl-carrier protein] <=> 3-Oxododecanoyl-[acp] + CO2 + Acyl-carrier protein (R04963, EC 2.3.1.179, 2.3.1.-). Catalysed by 3-oxoacyl-[acyl-carrier-protein] synthase II: pks6a; fatty acid synthase, bacteria type: fas.
(18) 3-Oxododecanoyl-[acp] <=> (3R)-3-Hydroxydodecanoyl-[acyl-carrier protein]. (3R)-3-Hydroxydodecanoyl-[acyl-carrier protein] + NADP+ <=> 3-Oxododecanoyl-[acp] + NADPH + H+ (R04964, EC 1.1.1.100, 2.3.1.-). Catalysed by 3-oxoacyl-[acyl-carrier protein] reductase: fabG4, fabG, BCGMEX_3621c; fatty acid synthase, bacteria type: fas.
(19) (3R)-3-Hydroxydodecanoyl-[acyl-carrier protein] <=> trans-Dodec-2-enoyl-[acp]. (3R)-3-Hydroxydodecanoyl-[acyl-carrier protein] <=> trans-Dodec-2-enoyl-[acp] + H2O (R04965, EC 2.3.1.-). Catalysed by fatty acid synthase, bacteria type: fas.
(20) trans-Dodec-2-enoyl-[acp] <=> Dodecanoyl-[acyl-carrier protein]. Dodecanoyl-[acyl-carrier protein] + NAD+ <=> trans-Dodec-2-enoyl-[acp] + NADH + H+ (R04724, EC 2.3.1.-). Catalysed by fatty acid synthase, bacteria type: fas.
(21) Dodecanoyl-[acyl-carrier protein] + Malonyl-[acyl-carrier protein] <=> 3-Oxotetradecanoyl-[acp]. Dodecanoyl-[acyl-carrier protein] + Malonyl-[acyl-carrier protein] <=> 3-Oxotetradecanoyl-[acp] + CO2 + Acyl-carrier protein (R04726, EC 2.3.1.179, 2.3.1.-). Catalysed by 3-oxoacyl-[acyl-carrier-protein] synthase II: pks6a; fatty acid synthase, bacteria type: fas.
(22) 3-Oxotetradecanoyl-[acp] <=> (3R)-3-Hydroxytetradecanoyl-[acyl-carrier protein]. (3R)-3-Hydroxytetradecanoyl-[acyl-carrier protein] + NADP+ <=> 3-Oxotetradecanoyl-[acp] + NADPH + H+ (R04566, EC 1.1.1.100, 2.3.1.-). Catalysed by 3-oxoacyl-[acyl-carrier protein] reductase: fabG4, fabG, BCGMEX_3621c; fatty acid synthase, bacteria type: fas.
(23) (3R)-3-Hydroxytetradecanoyl-[acyl-carrier protein] <=> trans-Tetradec-2-enoyl-[acp]. (3R)-3-Hydroxytetradecanoyl-[acyl-carrier protein] <=> trans-Tetradec-2-enoyl-[acp] + H2O (R04568, EC 2.3.1.-). Catalysed by fatty acid synthase, bacteria type: fas.
(24) trans-Tetradec-2-enoyl-[acp] <=> Tetradecanoyl-[acp]. Tetradecanoyl-[acp] + NAD+ <=> trans-Tetradec-2-enoyl-[acp] + NADH + H+ (R04966, EC 2.3.1.-). Catalysed by fatty acid synthase, bacteria type: fas.
(25) Tetradecanoyl-[acp] + Malonyl-[acyl-carrier protein] <=> 3-Oxohexadecanoyl-[acp]. Tetradecanoyl-[acp] + Malonyl-[acyl-carrier protein] <=> 3-Oxohexadecanoyl-[acp] + CO2 + Acyl-carrier protein (R04968, EC 2.3.1.179, 2.3.1.-). Catalysed by 3-oxoacyl-[acyl-carrier-protein] synthase II: pks6a; fatty acid synthase, bacteria type: fas.
(26) 3-Oxohexadecanoyl-[acp] <=> (3R)-3-Hydroxypalmitoyl-[acyl-carrier protein]. (3R)-3-Hydroxypalmitoyl-[acyl-carrier protein] + NADP+ <=> 3-Oxohexadecanoyl-[acp] + NADPH + H+ (R04543, EC 1.1.1.100, 2.3.1.-). Catalysed by 3-oxoacyl-[acyl-carrier protein] reductase: fabG4, fabG, BCGMEX_3621c; fatty acid synthase, bacteria type: fas.
(27) (3R)-3-Hydroxypalmitoyl-[acyl-carrier protein] <=> trans-Hexadec-2-enoyl-[acp]. (3R)-3-Hydroxypalmitoyl-[acyl-carrier protein] <=> trans-Hexadec-2-enoyl-[acp] + H2O (R04544, EC 2.3.1.-). Catalysed by fatty acid synthase, bacteria type: fas.
(28) trans-Hexadec-2-enoyl-[acp] <=> Hexadecanoyl-[acp]. Hexadecanoyl-[acp] + NAD+ <=> trans-Hexadec-2-enoyl-[acp] + NADH + H+ (R04969, EC 2.3.1.-). Catalysed by fatty acid synthase, bacteria type: fas.

[Reaction sequence 2 (genes listed for only part of it)]
(1) Palmitoyl-CoA <=> trans-Hexadec-2-enoyl-CoA. Palmitoyl-CoA + FAD <=> trans-Hexadec-2-enoyl-CoA + FADH2 (R01279, EC 1.3.8.7, 1.3.8.8). Catalysed by acyl-CoA dehydrogenase: fadE1 (BCGMEX_0135c), fadE2 (BCGMEX_0160c), fadE4 (BCGMEX_0237), fadE13 (BCGMEX_1001c), fadE23 (BCGMEX_3160); long-chain-acyl-CoA dehydrogenase: fadE20 (BCGMEX_2730c).
(2) trans-Hexadec-2-enoyl-CoA <=> (S)-3-Hydroxyhexadecanoyl-CoA. (S)-3-Hydroxyhexadecanoyl-CoA <=> trans-Hexadec-2-enoyl-CoA + H2O (R04738, EC 4.2.1.17). Catalysed by enoyl-CoA hydratase: echA8 (BCGMEX_1100c), echA12 (BCGMEX_1505), echA14 (BCGMEX_2495), echA17 (BCGMEX_3060c); 3-hydroxyacyl-CoA dehydrogenase / enoyl-CoA hydratase / 3-hydroxybutyryl-CoA epimerase: fadB (BCGMEX_0883).
(3) (S)-3-Hydroxyhexadecanoyl-CoA <=> 3-Oxopalmitoyl-CoA. (S)-3-Hydroxyhexadecanoyl-CoA + NAD+ <=> 3-Oxopalmitoyl-CoA + NADH + H+ (R04737, EC 1.1.1.35). Catalysed by 3-hydroxyacyl-CoA dehydrogenase / enoyl-CoA hydratase / 3-hydroxybutyryl-CoA epimerase: fadB.
(4) 3-Oxopalmitoyl-CoA <=> Tetradecanoyl-CoA + Acetyl-CoA. Tetradecanoyl-CoA + Acetyl-CoA <=> CoA + 3-Oxopalmitoyl-CoA (R03991, EC 2.3.1.16). Catalysed by acetyl-CoA acyltransferase: fadA5 (BCGMEX_3608), fadA6 (BCGMEX_3618c), ltp1 (BCGMEX_2801c).
(5) Tetradecanoyl-CoA <=> trans-Tetradec-2-enoyl-CoA. Tetradecanoyl-CoA + FAD <=> trans-Tetradec-2-enoyl-CoA + FADH2 (R03990, EC 1.3.8.7, 1.3.8.8). Catalysed by acyl-CoA dehydrogenase: fadE1, fadE2, fadE4, fadE13, fadE23; long-chain-acyl-CoA dehydrogenase: fadE20.
(6) trans-Tetradec-2-enoyl-CoA <=> (S)-3-Hydroxytetradecanoyl-CoA. (S)-3-Hydroxytetradecanoyl-CoA <=> trans-Tetradec-2-enoyl-CoA + H2O (R04740, EC 4.2.1.17). Catalysed by enoyl-CoA hydratase: echA8, echA12, echA14, echA17; 3-hydroxyacyl-CoA dehydrogenase / enoyl-CoA hydratase / 3-hydroxybutyryl-CoA epimerase: fadB.
(7) (S)-3-Hydroxytetradecanoyl-CoA <=> 3-Oxotetradecanoyl-CoA. (S)-3-Hydroxytetradecanoyl-CoA + NAD+ <=> 3-Oxotetradecanoyl-CoA + NADH (R04739, EC 1.1.1.35). Catalysed by 3-hydroxyacyl-CoA dehydrogenase / enoyl-CoA hydratase / 3-hydroxybutyryl-CoA epimerase: fadB.
(8) 3-Oxotetradecanoyl-CoA <=> Lauroyl-CoA + Acetyl-CoA. Lauroyl-CoA + Acetyl-CoA <=> CoA + 3-Oxotetradecanoyl-CoA (R03858, EC 2.3.1.16). Catalysed by acetyl-CoA acyltransferase: fadA5, fadA6, ltp1.
(9) Lauroyl-CoA <=> 2-trans-Dodecenoyl-CoA. Lauroyl-CoA + FAD <=> 2-trans-Dodecenoyl-CoA + FADH2 (R03857, EC 1.3.8.7, 1.3.8.8). Catalysed by acyl-CoA dehydrogenase: fadE1, fadE2, fadE4, fadE13, fadE23; long-chain-acyl-CoA dehydrogenase: fadE20.
(10) 2-trans-Dodecenoyl-CoA <=> (S)-3-Hydroxydodecanoyl-CoA. (S)-3-Hydroxydodecanoyl-CoA <=> 2-trans-Dodecenoyl-CoA + H2O (R04170, EC 4.2.1.17). Catalysed by enoyl-CoA hydratase: echA8, echA12, echA14, echA17; 3-hydroxyacyl-CoA dehydrogenase / enoyl-CoA hydratase / 3-hydroxybutyryl-CoA epimerase: fadB.
(11) (S)-3-Hydroxydodecanoyl-CoA <=> 3-Oxododecanoyl-CoA. (S)-3-Hydroxydodecanoyl-CoA + NAD+ <=> 3-Oxododecanoyl-CoA + NADH + H+ (R04741, EC 1.1.1.35). Catalysed by 3-hydroxyacyl-CoA dehydrogenase / enoyl-CoA hydratase / 3-hydroxybutyryl-CoA epimerase: fadB.
(12) 3-Oxododecanoyl-CoA <=> Decanoyl-CoA + Acetyl-CoA. Decanoyl-CoA + Acetyl-CoA <=> CoA + 3-Oxododecanoyl-CoA (R04742, EC 2.3.1.16). Catalysed by acetyl-CoA acyltransferase: fadA5, fadA6, ltp1.
(13) Decanoyl-CoA <=> trans-Dec-2-enoyl-CoA. Decanoyl-CoA + FAD <=> trans-Dec-2-enoyl-CoA + FADH2 (R04754, EC 1.3.8.7, 1.3.8.8). Catalysed by acyl-CoA dehydrogenase: fadE1, fadE2, fadE4, fadE13, fadE23; long-chain-acyl-CoA dehydrogenase: fadE20.
(14) trans-Dec-2-enoyl-CoA <=> (S)-Hydroxydecanoyl-CoA. (S)-Hydroxydecanoyl-CoA <=> trans-Dec-2-enoyl-CoA + H2O (R04744, EC 4.2.1.17). Catalysed by enoyl-CoA hydratase: echA8, echA12, echA14, echA17; 3-hydroxyacyl-CoA dehydrogenase / enoyl-CoA hydratase / 3-hydroxybutyryl-CoA epimerase: fadB.
(15) (S)-Hydroxydecanoyl-CoA <=> 3-Oxodecanoyl-CoA. Reaction R04743. No gene is listed for this step.
(16) 3-Oxodecanoyl-CoA <=> Octanoyl-CoA + Acetyl-CoA. Octanoyl-CoA + Acetyl-CoA <=> CoA + 3-Oxodecanoyl-CoA (R03778, EC 2.3.1.16). Catalysed by acetyl-CoA acyltransferase: fadA5, fadA6, ltp1.
(17) Octanoyl-CoA <=> trans-Oct-2-enoyl-CoA. Octanoyl-CoA + FAD <=> trans-Oct-2-enoyl-CoA + FADH2 (R03777, EC 1.3.8.7, 1.3.8.8). Catalysed by acyl-CoA dehydrogenase: fadE1, fadE2, fadE4, fadE13, fadE23; long-chain-acyl-CoA dehydrogenase: fadE20.
(18) trans-Oct-2-enoyl-CoA <=> (S)-3-Hydroxyoctanoyl-CoA. (S)-3-Hydroxyoctanoyl-CoA <=> trans-Oct-2-enoyl-CoA + H2O (R04746, EC 4.2.1.17). Catalysed by enoyl-CoA hydratase: echA8, echA12, echA14, echA17; 3-hydroxyacyl-CoA dehydrogenase / enoyl-CoA hydratase / 3-hydroxybutyryl-CoA epimerase: fadB.
(19) (S)-3-Hydroxyoctanoyl-CoA <=> 3-Oxooctanoyl-CoA. (S)-3-Hydroxyoctanoyl-CoA + NAD+ <=> 3-Oxooctanoyl-CoA + NADH + H+ (R04745, EC 1.1.1.35). Catalysed by 3-hydroxyacyl-CoA dehydrogenase / enoyl-CoA hydratase / 3-hydroxybutyryl-CoA epimerase: fadB.
(20) 3-Oxooctanoyl-CoA <=> Hexanoyl-CoA + Acetyl-CoA. Hexanoyl-CoA + Acetyl-CoA <=> CoA + 3-Oxooctanoyl-CoA (R04747, EC 2.3.1.16). Catalysed by acetyl-CoA acyltransferase: fadA5, fadA6, ltp1.
(21) Hexanoyl-CoA <=> trans-Hex-2-enoyl-CoA. Hexanoyl-CoA + FAD <=> trans-Hex-2-enoyl-CoA + FADH2 (R04751, EC 1.3.8.7, 1.3.8.8). Catalysed by acyl-CoA dehydrogenase: fadE1, fadE2, fadE4, fadE13, fadE23; long-chain-acyl-CoA dehydrogenase: fadE20.
(22) trans-Hex-2-enoyl-CoA <=> (S)-Hydroxyhexanoyl-CoA. (S)-Hydroxyhexanoyl-CoA <=> trans-Hex-2-enoyl-CoA + H2O (R04749, EC 4.2.1.17). Catalysed by enoyl-CoA hydratase: echA8, echA12, echA14, echA17; 3-hydroxyacyl-CoA dehydrogenase / enoyl-CoA hydratase / 3-hydroxybutyryl-CoA epimerase: fadB.
(23) (S)-Hydroxyhexanoyl-CoA <=> 3-Oxohexanoyl-CoA. (S)-Hydroxyhexanoyl-CoA + NAD+ <=> 3-Oxohexanoyl-CoA + NADH + H+ (R04748, EC 1.1.1.35). Catalysed by 3-hydroxyacyl-CoA dehydrogenase / enoyl-CoA hydratase / 3-hydroxybutyryl-CoA epimerase: fadB.
(24) 3-Oxohexanoyl-CoA <=> Butanoyl-CoA + Acetyl-CoA. Acetyl-CoA + Butanoyl-CoA <=> CoA + 3-Oxohexanoyl-CoA (R01177, EC 2.3.1.16, 2.3.1.9). Catalysed by acetyl-CoA C-acetyltransferase: fadA2 (BCGMEX_0250), fadA (BCGMEX_0882), BCGMEX_0937c, fadA3 (BCGMEX_1104c), fadA4 (BCGMEX_1357), BCGMEX_1884, BCGMEX_3585, fadA5, fadA6; acetyl-CoA acyltransferase: fadA5, fadA6, ltp1.
(25) Butanoyl-CoA <=> Crotonoyl-CoA. Butanoyl-CoA + FAD <=> FADH2 + Crotonoyl-CoA (R01175, EC 1.3.8.7). Catalysed by acyl-CoA dehydrogenase: fadE1, fadE2, fadE4, fadE13, fadE23.
(26) Crotonoyl-CoA <=> (S)-3-Hydroxybutanoyl-CoA. (S)-3-Hydroxybutanoyl-CoA <=> Crotonoyl-CoA + H2O (R03026, EC 4.2.1.17). Catalysed by enoyl-CoA hydratase: echA8, echA12, echA14, echA17; 3-hydroxyacyl-CoA dehydrogenase / enoyl-CoA hydratase / 3-hydroxybutyryl-CoA epimerase: fadB.
(27) (S)-3-Hydroxybutanoyl-CoA <=> Acetoacetyl-CoA. (S)-3-Hydroxybutanoyl-CoA + NAD+ <=> Acetoacetyl-CoA + NADH + H+ (R01975, EC 1.1.1.35). Catalysed by 3-hydroxyacyl-CoA dehydrogenase / enoyl-CoA hydratase / 3-hydroxybutyryl-CoA epimerase: fadB.
(28) Acetoacetyl-CoA <=> Acetyl-CoA. 2 Acetyl-CoA <=> CoA + Acetoacetyl-CoA (R00238, EC 2.3.1.16, 2.3.1.9). Catalysed by acetyl-CoA C-acetyltransferase: fadA2, fadA, BCGMEX_0937c, fadA3, fadA4, BCGMEX_1884, BCGMEX_3585, fadA5, fadA6; acetyl-CoA acyltransferase: fadA5, fadA6, ltp1.

[Reaction sequence 3]
(1) Acetyl-CoA <=> Malonyl-CoA. ATP + Acetyl-CoA + HCO3- <=> ADP + Orthophosphate + Malonyl-CoA (R00742, EC 6.4.1.2). Catalysed by acetyl-CoA carboxylase biotin carboxyl carrier protein: BCGMEX_3246c, BCGMEX_3339c; acetyl-CoA/propionyl-CoA/long-chain acyl-CoA carboxylase, biotin carboxylase, biotin carboxyl carrier protein: accA3 (BCGMEX_3312); acetyl-CoA/propionyl-CoA carboxylase carboxyl transferase subunit: accD6 (BCGMEX_2252).
(2) Malonyl-CoA + Acyl-carrier protein <=> Malonyl-[acyl-carrier protein]. Malonyl-CoA + Acyl-carrier protein <=> CoA + Malonyl-[acyl-carrier protein] (R01626, EC 2.3.1.39, 2.3.1.-). Catalysed by [acyl-carrier-protein] S-malonyltransferase: fabD2 (BCGMEX_0669), fabD (BCGMEX_2248); fatty acid synthase, bacteria type: fas.
(3) Long-chain acyl-CoA + Malonyl-[acyl-carrier protein] => Long-chain 3-oxoacyl-[acyl-carrier protein]. Long-chain acyl-CoA + Malonyl-[acyl-carrier protein] <=> Long-chain 3-oxoacyl-[acyl-carrier protein] + CoA + CO2 (R13257, EC 2.3.1.301). Catalysed by mycobacterial beta-ketoacyl-[acyl-carrier protein] synthase III: fabH (BCGMEX_0548c).
(4) From the product of step 2: Long-chain acyl-[acyl-carrier protein] + Malonyl-[acyl-carrier protein] => Long-chain 3-oxoacyl-[acyl-carrier protein]. Long-chain acyl-[acyl-carrier protein] + Malonyl-[acyl-carrier protein] <=> Long-chain 3-oxoacyl-[acyl-carrier protein] + CO2 + Acyl-carrier protein (R13258, EC 2.3.1.293). Catalysed by meromycolic acid 3-oxoacyl-[acyl-carrier protein] synthase I: kasA (BCGMEX_2250).
(5) Long-chain 3-oxoacyl-[acyl-carrier protein] => Long-chain (3R)-3-hydroxyacyl-[acyl-carrier protein]. Long-chain (3R)-3-hydroxyacyl-[acyl-carrier protein] + NADP+ <=> Long-chain 3-oxoacyl-[acyl-carrier protein] + NADPH + H+ (R13259, EC 1.1.1.-). Catalysed by meromycolic acid 3-oxoacyl-[acyl-carrier protein] reductase: fabG1 (BCGMEX_1517).
(6) Long-chain (3R)-3-hydroxyacyl-[acyl-carrier protein] => Long-chain trans-2-enoyl-[acyl-carrier protein]. Long-chain (3R)-3-hydroxyacyl-[acyl-carrier protein] <=> Long-chain trans-2-enoyl-[acyl-carrier protein] + H2O (R13260, EC 4.2.1.-). Catalysed by meromycolic acid (3R)-3-hydroxyacyl-[acyl-carrier protein] dehydratase HadA: BCGMEX_0655; meromycolic acid (3R)-3-hydroxyacyl-[acyl-carrier protein] dehydratase HadB: BCGMEX_0656.
(7) Long-chain trans-2-enoyl-[acyl-carrier protein] => Long-chain acyl-[acyl-carrier protein]. Long-chain acyl-[acyl-carrier protein] + NAD+ <=> Long-chain trans-2-enoyl-[acyl-carrier protein] + NADH + H+ (R13261, EC 1.3.1.118). Catalysed by meromycolic acid enoyl-[acyl-carrier protein] reductase: inhA (BCGMEX_1518).
(8) From the product of step 2: Very-long-chain acyl-[acyl-carrier protein] + Malonyl-[acyl-carrier protein] => Very-long-chain 3-oxoacyl-[acyl-carrier protein]. Very-long-chain acyl-[acyl-carrier protein] + Malonyl-[acyl-carrier protein] <=> Very-long-chain 3-oxoacyl-[acyl-carrier protein] + CO2 + Acyl-carrier protein (R13262, EC 2.3.1.293). Catalysed by meromycolic acid 3-oxoacyl-[acyl-carrier protein] synthase I: kasA.
(9) Very-long-chain 3-oxoacyl-[acyl-carrier protein] => Very-long-chain (3R)-3-hydroxyacyl-[acyl-carrier protein]. Very-long-chain (3R)-3-hydroxyacyl-[acyl-carrier protein] + NADP+ <=> Very-long-chain 3-oxoacyl-[acyl-carrier protein] + NADPH + H+ (R13263, EC 1.1.1.-). Catalysed by meromycolic acid 3-oxoacyl-[acyl-carrier protein] reductase: fabG1.
(10) Very-long-chain (3R)-3-hydroxyacyl-[acyl-carrier protein] => Very-long-chain trans-2-enoyl-[acyl-carrier protein]. Very-long-chain (3R)-3-hydroxyacyl-[acyl-carrier protein] <=> Very-long-chain trans-2-enoyl-[acyl-carrier protein] + H2O (R13264, EC 4.2.1.-). Catalysed by meromycolic acid (3R)-3-hydroxyacyl-[acyl-carrier protein] dehydratase HadA: BCGMEX_0655; meromycolic acid (3R)-3-hydroxyacyl-[acyl-carrier protein] dehydratase HadB: BCGMEX_0656.
(11) Very-long-chain trans-2-enoyl-[acyl-carrier protein] => Very-long-chain acyl-[acyl-carrier protein]. Very-long-chain acyl-[acyl-carrier protein] + NAD+ <=> Very-long-chain trans-2-enoyl-[acyl-carrier protein] + NADH + H+ (R13265, EC 1.3.1.118). Catalysed by meromycolic acid enoyl-[acyl-carrier protein] reductase: inhA.
(12) From the product of step 2: Ultra-long-chain mono-unsaturated acyl-[acyl-carrier protein] + Malonyl-[acyl-carrier protein] <=> Ultra-long-chain mono-unsaturated 3-oxo-fatty acyl-[acyl-carrier protein]. Ultra-long-chain mono-unsaturated acyl-[acyl-carrier protein] + Malonyl-[acyl-carrier protein] <=> Ultra-long-chain mono-unsaturated 3-oxo-fatty acyl-[acyl-carrier protein] + CO2 + Acyl-carrier protein (R13266, EC 2.3.1.293). Catalysed by meromycolic acid 3-oxoacyl-[acyl-carrier protein] synthase I: kasA.
(13) Ultra-long-chain mono-unsaturated 3-oxo-fatty acyl-[acyl-carrier protein] <=> Ultra-long-chain mono-unsaturated (3R)-3-hydroxyacyl-[acyl-carrier protein]. Ultra-long-chain mono-unsaturated (3R)-3-hydroxyacyl-[acyl-carrier protein] + NADP+ <=> Ultra-long-chain mono-unsaturated 3-oxo-fatty acyl-[acyl-carrier protein] + NADPH + H+ (R13267, EC 1.1.1.-). Catalysed by meromycolic acid 3-oxoacyl-[acyl-carrier protein] reductase: fabG1.
(14) Ultra-long-chain mono-unsaturated (3R)-3-hydroxyacyl-[acyl-carrier protein] <=> Ultra-long-chain mono-unsaturated trans-2-enoyl-[acyl-carrier protein]. Ultra-long-chain mono-unsaturated (3R)-3-hydroxyacyl-[acyl-carrier protein] <=> Ultra-long-chain mono-unsaturated trans-2-enoyl-[acyl-carrier protein] + H2O (R13268, EC 4.2.1.-). Catalysed by meromycolic acid (3R)-3-hydroxyacyl-[acyl-carrier protein] dehydratase HadA: BCGMEX_0655; meromycolic acid (3R)-3-hydroxyacyl-[acyl-carrier protein] dehydratase HadB: BCGMEX_0656.
(15) Ultra-long-chain mono-unsaturated trans-2-enoyl-[acyl-carrier protein] <=> Ultra-long-chain mono-unsaturated acyl-[acyl-carrier protein]. Ultra-long-chain mono-unsaturated acyl-[acyl-carrier protein] + NAD+ <=> Ultra-long-chain mono-unsaturated trans-2-enoyl-[acyl-carrier protein] + NADH + H+ (R13269, EC 1.3.1.118). Catalysed by meromycolic acid enoyl-[acyl-carrier protein] reductase: inhA.
(16) From the product of step 2: Ultra-long-chain di-unsaturated acyl-[acyl-carrier protein] + Malonyl-[acyl-carrier protein] <=> Ultra-long-chain di-unsaturated 3-oxo-fatty acyl-[acyl-carrier protein]. Ultra-long-chain di-unsaturated acyl-[acyl-carrier protein] + Malonyl-[acyl-carrier protein] <=> Ultra-long-chain di-unsaturated 3-oxo-fatty acyl-[acyl-carrier protein] + CO2 + Acyl-carrier protein (R13270, EC 2.3.1.294). Catalysed by meromycolic acid 3-oxoacyl-[acyl-carrier protein] synthase II: kasB (BCGMEX_2251).
(17) Ultra-long-chain di-unsaturated 3-oxo-fatty acyl-[acyl-carrier protein] <=> Ultra-long-chain di-unsaturated (3R)-3-hydroxyacyl-[acyl-carrier protein]. Ultra-long-chain di-unsaturated (3R)-3-hydroxyacyl-[acyl-carrier protein] + NADP+ <=> Ultra-long-chain di-unsaturated 3-oxo-fatty acyl-[acyl-carrier protein] + NADPH + H+ (R13271, EC 1.1.1.-). Catalysed by meromycolic acid 3-oxoacyl-[acyl-carrier protein] reductase: fabG1.
(18) Ultra-long-chain di-unsaturated (3R)-3-hydroxyacyl-[acyl-carrier protein] <=> Ultra-long-chain di-unsaturated trans-2-enoyl-[acyl-carrier protein]. Ultra-long-chain di-unsaturated (3R)-3-hydroxyacyl-[acyl-carrier protein] <=> Ultra-long-chain di-unsaturated trans-2-enoyl-[acyl-carrier protein] + H2O (R13272, EC 4.2.1.-). Catalysed by meromycolic acid (3R)-3-hydroxyacyl-[acyl-carrier protein] dehydratase HadB: BCGMEX_0656; meromycolic acid (3R)-3-hydroxyacyl-[acyl-carrier protein] dehydratase HadC: BCGMEX_0657; meromycolic acid (3R)-3-hydroxyacyl-[acyl-carrier protein] dehydratase HadD: BCGMEX_0518c.
(19) Ultra-long-chain di-unsaturated trans-2-enoyl-[acyl-carrier protein] <=> Ultra-long-chain di-unsaturated acyl-[acyl-carrier protein]. Ultra-long-chain di-unsaturated acyl-[acyl-carrier protein] + NAD+ <=> Ultra-long-chain di-unsaturated trans-2-enoyl-[acyl-carrier protein] + NADH + H+ (R13273, EC 1.3.1.118). Catalysed by meromycolic acid enoyl-[acyl-carrier protein] reductase: inhA.

[Reaction sequence 4]
(1) Acetyl-CoA + Oxaloacetate <=> Citrate. Citrate + CoA <=> Acetyl-CoA + H2O + Oxaloacetate (R00351, EC 2.3.3.1, 2.3.3.5). Catalysed by citrate synthase: citA (BCGMEX_0912c), gltA (BCGMEX_0919); 2-methylcitrate synthase: gltA1 (BCGMEX_1164).
(2) Citrate <=> Isocitrate. Citrate <=> cis-Aconitate + H2O (R01325, EC 4.2.1.3). Catalysed by aconitate hydratase A / 2-methylisocitrate dehydratase: acn (BCGMEX_1509c). Then: Isocitrate <=> cis-Aconitate + H2O (R01900, EC 4.2.1.3). Catalysed by aconitate hydratase A / 2-methylisocitrate dehydratase: acn. Alternatively: Citrate <=> Isocitrate (R01324, EC 4.2.1.3). Catalysed by aconitate hydratase A / 2-methylisocitrate dehydratase: acn.
(3) Isocitrate <=> 2-Oxoglutarate. Isocitrate + NADP+ <=> Oxalosuccinate + NADPH + H+ (R01899, EC 1.1.1.42). Catalysed by isocitrate dehydrogenase: icd2 (BCGMEX_0068c), icd1 (BCGMEX_3407c). Then: Oxalosuccinate <=> 2-Oxoglutarate + CO2 (R00268, EC 1.1.1.42). Catalysed by isocitrate dehydrogenase: icd2, icd1. Alternatively: Isocitrate + NADP+ <=> 2-Oxoglutarate + CO2 + NADPH + H+ (R00267, EC 1.1.1.42). Catalysed by isocitrate dehydrogenase: icd2, icd1.
(4) 2-Oxoglutarate + Enzyme N6-(lipoyl)lysine => [Dihydrolipoyllysine-residue succinyltransferase] S-succinyldihydrolipoyllysine. 2-Oxoglutarate + Thiamin diphosphate <=> 3-Carboxy-1-hydroxypropyl-ThPP + CO2 (R00621, EC 1.2.4.2). Catalysed by multifunctional 2-oxoglutarate metabolism enzyme: kgd (BCGMEX_1280c). Then: 3-Carboxy-1-hydroxypropyl-ThPP + Enzyme N6-(lipoyl)lysine <=> [Dihydrolipoyllysine-residue succinyltransferase] S-succinyldihydrolipoyllysine + Thiamin diphosphate (R03316, EC 1.2.4.2). Catalysed by multifunctional 2-oxoglutarate metabolism enzyme: kgd. Alternatively: 2-Oxoglutarate + Enzyme N6-(lipoyl)lysine <=> [Dihydrolipoyllysine-residue succinyltransferase] S-succinyldihydrolipoyllysine + CO2 (R01700, EC 1.2.4.2). Catalysed by multifunctional 2-oxoglutarate metabolism enzyme: kgd.
(5) [Dihydrolipoyllysine-residue succinyltransferase] S-succinyldihydrolipoyllysine => Succinyl-CoA + Enzyme N6-(dihydrolipoyl)lysine. Succinyl-CoA + Enzyme N6-(dihydrolipoyl)lysine <=> CoA + [Dihydrolipoyllysine-residue succinyltransferase] S-succinyldihydrolipoyllysine (R02570, EC 2.3.1.61). Catalysed by multifunctional 2-oxoglutarate metabolism enzyme: kgd.
(6) Enzyme N6-(dihydrolipoyl)lysine <=> Enzyme N6-(lipoyl)lysine. Enzyme N6-(dihydrolipoyl)lysine + NAD+ <=> Enzyme N6-(lipoyl)lysine + NADH + H+ (R07618, EC 1.8.1.4). Catalysed by dihydrolipoyl dehydrogenase: lpd (BCGMEX_0473).
Alternative to steps 4-5: 2-Oxoglutarate <=> Succinyl-CoA. 2 Reduced ferredoxin + Succinyl-CoA + CO2 + 2 H+ <=> 2 Oxidized ferredoxin + 2-Oxoglutarate + CoA (R01197, EC 1.2.7.11, 1.2.7.3). Catalysed by 2-oxoglutarate/2-oxoacid ferredoxin oxidoreductase subunit alpha: BCGMEX_2465c; 2-oxoglutarate/2-oxoacid ferredoxin oxidoreductase subunit beta: BCGMEX_2464c.
(7) Succinyl-CoA <=> Succinate. ATP + Succinate + CoA <=> ADP + Orthophosphate + Succinyl-CoA (R00405, EC 6.2.1.5). Catalysed by succinyl-CoA synthetase alpha subunit: sucD (BCGMEX_0977); succinyl-CoA synthetase beta subunit: sucC (BCGMEX_0976).
(8) Succinate <=> Fumarate. Quinone + Succinate <=> Hydroquinone + Fumarate (R02164, EC 1.3.5.1). Catalysed by succinate dehydrogenase flavoprotein subunit: sdhA (BCGMEX_0255c), sdhA (BCGMEX_3382); succinate dehydrogenase iron-sulfur subunit: BCGMEX_0254c, sdhB (BCGMEX_3383); succinate dehydrogenase cytochrome b subunit: sdhC (BCGMEX_3380); succinate dehydrogenase membrane anchor subunit: sdhD (BCGMEX_3381); succinate dehydrogenase flavoprotein subunit: frdA (BCGMEX_1576); succinate dehydrogenase iron-sulfur subunit: frdBC (BCGMEX_1577); succinate dehydrogenase subunit D: frdD (BCGMEX_1578).
(9) Fumarate <=> (S)-Malate. (S)-Malate <=> Fumarate + H2O (R01082, EC 4.2.1.2). Catalysed by fumarate hydratase, class II: fumC (BCGMEX_1130c).
(10) (S)-Malate <=> Oxaloacetate. (S)-Malate + NAD+ <=> Oxaloacetate + NADH + H+ (R00342, EC 1.1.1.37). Catalysed by malate dehydrogenase: mdh (BCGMEX_1272). Alternatively: (S)-Malate + Quinone <=> Oxaloacetate + Hydroquinone (R00361, EC 1.1.5.4). Catalysed by malate dehydrogenase (quinone): mqo (BCGMEX_2866c).

[Reaction sequence 5]
(1) 5-Phospho-alpha-D-ribose 1-diphosphate + L-Glutamine <=> 5-Phosphoribosylamine. 5-Phosphoribosylamine + Diphosphate + L-Glutamate <=> L-Glutamine + 5-Phospho-alpha-D-ribose 1-diphosphate + H2O (R01072, EC 2.4.2.14). Catalysed by amidophosphoribosyltransferase: purF (BCGMEX_0831).
(2) 5-Phosphoribosylamine <=> 5'-Phosphoribosylglycinamide. ATP + 5-Phosphoribosylamine + Glycine <=> ADP + Orthophosphate + 5'-Phosphoribosylglycinamide (R04144, EC 6.3.4.13). Catalysed by phosphoribosylamine---glycine ligase: purD (BCGMEX_0795).
(3) 5'-Phosphoribosylglycinamide <=> 5'-Phosphoribosyl-N-formylglycinamide. 10-Formyltetrahydrofolate + 5'-Phosphoribosylglycinamide <=> Tetrahydrofolate + 5'-Phosphoribosyl-N-formylglycinamide (R04325, EC 2.1.2.2). Catalysed by phosphoribosylglycinamide formyltransferase 1: purN (BCGMEX_0981). Alternatively: Formate + ATP + 5'-Phosphoribosylglycinamide <=> ADP + Orthophosphate + 5'-Phosphoribosyl-N-formylglycinamide (R06974, EC 6.3.1.21). Catalysed by phosphoribosylglycinamide formyltransferase 2: purT (BCGMEX_0396).
(4) 5'-Phosphoribosyl-N-formylglycinamide <=> 2-(Formamido)-N1-(5'-phosphoribosyl)acetamidine. ATP + 5'-Phosphoribosyl-N-formylglycinamide + L-Glutamine + H2O <=> ADP + Orthophosphate + 2-(Formamido)-N1-(5'-phosphoribosyl)acetamidine + L-Glutamate (R04463, EC 6.3.5.3). Catalysed by phosphoribosylformylglycinamidine synthase subunit PurS: BCGMEX_0811; phosphoribosylformylglycinamidine synthase subunit PurQ / glutaminase: purQ (BCGMEX_0812); phosphoribosylformylglycinamidine synthase subunit PurL: purL (BCGMEX_0826).

Name of this pathway: Metabolic pathways - Mycobacterium tuberculosis variant bovis BCG Mexico
KEGG pathway mbm01100
Class: Pathway map
